Folate Metabolism in Actinomyces urogenitalis DSM 15434
Subsystem of EMBL GEMs Actinomyces urogenitalis DSM 15434, a genome-scale metabolic model of Actinomyces urogenitalis DSM 15434. It holds 14 reactions and 10 genes.
The model file names no subsystems; reactions are grouped by the subsystem or pathway that their identifiers have in BiGG, VMH, KEGG or MetaCyc, so a group may be only a fragment of its pathway.

1. Glycolaldehyde dehydrogenase, EC 1.2.1.21
   Glycolaldehyde + H2O + Nicotinamide adenine dinucleotide -> Glycolate + 2 H+ + Nicotinamide adenine dinucleotide - reduced  (cytosol)

2. 2-amino-4-hydroxy-6-hydroxymethyldihydropteridine diphosphokinase
   ATP + 2 Amino 4 hydroxy 6 hydroxymethyl 7 8 dihydropteridine -> AMP + H+ + 2 Amino 4 hydroxy 6 hydroxymethyl 7 8 dihydropteridine diphosphate  (cytosol)
   Genes: WP_050765637.1

3. Dihydropteroate synthase, EC 2.5.1.15
   4-Aminobenzoate + 2 Amino 4 hydroxy 6 hydroxymethyl 7 8 dihydropteridine diphosphate -> Dihydropteroate + Diphosphate  (cytosol)
   Genes: WP_050765637.1 or WP_081449176.1

4. Dihydrofolate reductase
   7,8-Dihydrofolate + Nicotinamide adenine dinucleotide phosphate <-> Nicotinamide adenine dinucleotide phosphate - reduced + Folate  (cytosol)

5. Folate reductase, EC 1.5.1.3
   Nicotinamide adenine dinucleotide phosphate - reduced + Folate -> 7,8-Dihydrofolate + Nicotinamide adenine dinucleotide phosphate  (cytosol)
   Genes: CYJ26_RS08345 [WP_006549285_1]

6. Aminomethyltransferase, EC 2.1.2.10
   5-Formyltetrahydrofolate + H+ -> H2O + 5,10-Methenyltetrahydrofolate  (cytosol)
   Genes: WP_006547581.1 or WP_006549421.1

7. Methenyltetrahydrofolate cyclohydrolase, EC 3.5.4.9
   H2O + 5,10-Methenyltetrahydrofolate <-> 10-Formyltetrahydrofolate + H+  (cytosol)
   Genes: WP_006548550.1 or WP_006549418.1

8. Formyltetrahydrofolate deformylase, EC 3.5.1.10
   10-Formyltetrahydrofolate + H2O -> Formate + H+ + 5,6,7,8-Tetrahydrofolate  (cytosol)
   Genes: WP_006548522.1

9. Formate-tetrahydrofolate ligase, EC 6.3.4.3
   ATP + Formate + 5,6,7,8-Tetrahydrofolate -> 10-Formyltetrahydrofolate + ADP + Phosphate  (cytosol)
   Genes: WP_006549418.1

10. Glycine Cleavage System, EC 2.1.2.10
   Glycine + Nicotinamide adenine dinucleotide + 5,6,7,8-Tetrahydrofolate -> CO2 + 5,10-Methylenetetrahydrofolate + Nicotinamide adenine dinucleotide - reduced + Ammonium  (cytosol)
   Genes: WP_006549420.1

11. Methylenetetrahydrofolate dehydrogenase (NADP), EC 1.5.1.5
   5,10-Methylenetetrahydrofolate + Nicotinamide adenine dinucleotide phosphate <-> 5,10-Methenyltetrahydrofolate + Nicotinamide adenine dinucleotide phosphate - reduced  (cytosol)
   Genes: WP_006548550.1

12. Tetrahydrofolate aminomethyltransferase, EC 2.1.2.10
   H2O + 5,10-Methenyltetrahydrofolate -> 5-Formyltetrahydrofolate + H+  (cytosol)

13. Methylenetetrahydrofolate dehydrogenase  NAD, EC 1.5.1.15
   5,10-Methylenetetrahydrofolate + Nicotinamide adenine dinucleotide -> 5,10-Methenyltetrahydrofolate + Nicotinamide adenine dinucleotide - reduced  (cytosol)
   Genes: WP_006548550.1

14. 5 10 methylenetetrahydrofolatereductase  NADPH, EC 1.5.1.20
   2 H+ + 5,10-Methylenetetrahydrofolate + Nicotinamide adenine dinucleotide phosphate - reduced -> 5-Methyltetrahydrofolate + Nicotinamide adenine dinucleotide phosphate  (cytosol)
   Genes: WP_006548034.1